Caccovivens_sp944383685_corn_gapFilled_adapted (ParkinsonLab/Chicken_microbiome): (-)-dehydrodiconiferyl alcohol degradation
Organism: an organism or community that the file does not name
5 reactions and 2 genes.

- H2O + NAD + Benzaldehyde <-> 2 H+ + NADH + Benzoate in the cytosol. Benzaldehyde:NAD+ oxidoreductase (EC 1.2.1.28), encoded by k141_49_1966_542.
- H2O + NAD + Gentisate aldehyde <-> 2 H+ + NADH + Gentisate in the cytosol. Gentisate aldehyde:NAD+ oxidoreductase (EC 1.2.1.29), encoded by k141_49_1966_542.
- H2O + NAD + 4-Hydroxyphenylacetaldehyde <-> 2 H+ + NADH + 4-Hydroxyphenylacetate in the cytosol. 4-Hydroxyphenylacetaldehyde:NAD+ oxidoreductase (EC 1.2.1.5), encoded by k141_49_1966_542.
- H2O + NAD + Protocatechuatealdehyde <-> 2 H+ + NADH + Homoprotocatechuate in the cytosol. 3,4-Dihydroxyphenylacetaldehyde:NAD+ oxidoreductase (EC 1.2.1.3, 1.1.1.70), encoded by k141_106_7109_8404 or k141_49_1966_542.
- H2O + NAD + Cuminaldehyde <-> 2 H+ + NADH + p-Cumate in the cytosol. p-cumic aldehyde:NAD+ oxidoreductase (EC 1.2.1.29), encoded by k141_49_1966_542.

Genes: k141_49_1966_542, k141_106_7109_8404